# Biosynthesis of secondary metabolites - Oceanobacillus kimchii (part 1 of 2)
KEGG pathway okm01110
Organism: Oceanobacillus kimchii (Prokaryotes > Bacteria > Bacilli > Oceanobacillus)
Genes are placed on KEGG's reference pathway by orthology. The organism may not use every step.
Only part of this genome's gene assignments is listed here.
Class: Pathway map

Valine/isoleucine biosynthesis, pyruvate => valine / 2-oxobutanoate => isoleucine (module M00019, complete in this genome):
Step 1: Pyruvate <=> (S)-2-Acetolactate. (S)-2-Acetolactate + CO2 <=> 2 Pyruvate (R00226, EC 2.2.1.6). Catalysed by acetolactate synthase I/III small subunit: ilvN (ACN6MR_13465).
Step 2: (S)-2-Acetolactate <=> 3-Hydroxy-3-methyl-2-oxobutanoic acid (R05071, EC 1.1.1.86). Catalysed by ketol-acid reductoisomerase: ilvC (ACN6MR_13460).
Step 3: 3-Hydroxy-3-methyl-2-oxobutanoic acid <=> (R)-2,3-Dihydroxy-3-methylbutanoate. (R)-2,3-Dihydroxy-3-methylbutanoate + NADP+ <=> 3-Hydroxy-3-methyl-2-oxobutanoic acid + NADPH + H+ (R04440, EC 1.1.1.86). Catalysed by ketol-acid reductoisomerase: ilvC.
- Alternative to steps 2-3: (S)-2-Acetolactate => (R)-2,3-Dihydroxy-3-methylbutanoate. (R)-2,3-Dihydroxy-3-methylbutanoate + NADP+ <=> (S)-2-Acetolactate + NADPH + H+ (R04439, EC 1.1.1.86). Catalysed by ketol-acid reductoisomerase: ilvC.
Step 4: (R)-2,3-Dihydroxy-3-methylbutanoate <=> 3-Methyl-2-oxobutanoic acid. (R)-2,3-Dihydroxy-3-methylbutanoate <=> 3-Methyl-2-oxobutanoic acid + H2O (R04441, EC 4.2.1.9). Catalysed by dihydroxy-acid dehydratase: ilvD (ACN6MR_13475).
Step 5: 3-Methyl-2-oxobutanoic acid <=> L-Valine. Reaction R01214.
Step 6: New starting compound: 2-Oxobutanoate <=> (S)-2-Aceto-2-hydroxybutanoate. Pyruvate + 2-Oxobutanoate <=> (S)-2-Aceto-2-hydroxybutanoate + CO2 (R08648, EC 2.2.1.6). Catalysed by acetolactate synthase I/III small subunit: ilvN.
Step 7: (S)-2-Aceto-2-hydroxybutanoate <=> (R)-3-Hydroxy-3-methyl-2-oxopentanoate (R05069, EC 1.1.1.86). Catalysed by ketol-acid reductoisomerase: ilvC.
Step 8: (R)-3-Hydroxy-3-methyl-2-oxopentanoate <=> (R)-2,3-Dihydroxy-3-methylpentanoate. (R)-2,3-Dihydroxy-3-methylpentanoate + NADP+ <=> (R)-3-Hydroxy-3-methyl-2-oxopentanoate + NADPH + H+ (R05068, EC 1.1.1.86). Catalysed by ketol-acid reductoisomerase: ilvC.
Step 9: (R)-2,3-Dihydroxy-3-methylpentanoate <=> (S)-3-Methyl-2-oxopentanoic acid. (R)-2,3-Dihydroxy-3-methylpentanoate <=> (S)-3-Methyl-2-oxopentanoic acid + H2O (R05070, EC 4.2.1.9). Catalysed by dihydroxy-acid dehydratase: ilvD.
Step 10: (S)-3-Methyl-2-oxopentanoic acid <=> L-Isoleucine. Reaction R02199.

Histidine biosynthesis, PRPP => histidine (module M00026, complete in this genome):
Step 1: 5-Phospho-alpha-D-ribose 1-diphosphate <=> 1-(5-Phospho-D-ribosyl)-ATP. 1-(5-Phospho-D-ribosyl)-ATP + Diphosphate <=> ATP + 5-Phospho-alpha-D-ribose 1-diphosphate (R01071, EC 2.4.2.17). Catalysed by ATP phosphoribosyltransferase: hisG (ACN6MR_01900); ATP phosphoribosyltransferase regulatory subunit: hisZ (ACN6MR_01905).
Step 2: 1-(5-Phospho-D-ribosyl)-ATP <=> Phosphoribosyl-AMP. 1-(5-Phospho-D-ribosyl)-ATP + H2O <=> Phosphoribosyl-AMP + Diphosphate (R04035, EC 3.6.1.31). Catalysed by phosphoribosyl-AMP cyclohydrolase / phosphoribosyl-ATP pyrophosphohydrolase: hisIE (ACN6MR_01870).
Step 3: Phosphoribosyl-AMP <=> 5-(5-Phospho-D-ribosylaminoformimino)-1-(5-phosphoribosyl)-imidazole-4-carboxamide. Phosphoribosyl-AMP + H2O <=> 5-(5-Phospho-D-ribosylaminoformimino)-1-(5-phosphoribosyl)-imidazole-4-carboxamide (R04037, EC 3.5.4.19). Catalysed by phosphoribosyl-AMP cyclohydrolase / phosphoribosyl-ATP pyrophosphohydrolase: hisIE.
Step 4: 5-(5-Phospho-D-ribosylaminoformimino)-1-(5-phosphoribosyl)-imidazole-4-carboxamide <=> N-(5'-Phospho-D-1'-ribulosylformimino)-5-amino-1-(5''-phospho-D-ribosyl)-4-imidazolecarboxamide. Reaction R04640.
Step 5: N-(5'-Phospho-D-1'-ribulosylformimino)-5-amino-1-(5''-phospho-D-ribosyl)-4-imidazolecarboxamide <=> D-erythro-1-(Imidazol-4-yl)glycerol 3-phosphate. N-(5'-Phospho-D-1'-ribulosylformimino)-5-amino-1-(5''-phospho-D-ribosyl)-4-imidazolecarboxamide + L-Glutamine <=> D-erythro-1-(Imidazol-4-yl)glycerol 3-phosphate + 1-(5'-Phosphoribosyl)-5-amino-4-imidazolecarboxamide + L-Glutamate (R04558, EC 4.3.2.10). Catalysed by imidazole glycerol-phosphate synthase subunit HisF: hisF (ACN6MR_01875); imidazole glycerol-phosphate synthase subunit HisH: hisH (ACN6MR_01885).
Step 6: D-erythro-1-(Imidazol-4-yl)glycerol 3-phosphate <=> 3-(Imidazol-4-yl)-2-oxopropyl phosphate. Reaction R03457.
Step 7: 3-(Imidazol-4-yl)-2-oxopropyl phosphate <=> L-Histidinol phosphate. L-Histidinol phosphate + 2-Oxoglutarate <=> 3-(Imidazol-4-yl)-2-oxopropyl phosphate + L-Glutamate (R03243, EC 2.6.1.9). Catalysed by histidinol-phosphate aminotransferase: hisC (ACN6MR_01865), hisC (ACN6MR_08900).
Step 8: L-Histidinol phosphate <=> L-Histidinol. Reaction R03013.
Step 9: L-Histidinol <=> L-Histidinal. L-Histidinol + NAD+ <=> L-Histidinal + NADH + H+ (R03012, EC 1.1.1.23). Catalysed by histidinol dehydrogenase: hisD (ACN6MR_01895), hisD (ACN6MR_14835).
Step 10: L-Histidinal <=> L-Histidine. L-Histidinal + H2O + NAD+ <=> L-Histidine + NADH + H+ (R01163, EC 1.1.1.23). Catalysed by histidinol dehydrogenase: hisD.

Lysine biosynthesis, DAP aminotransferase pathway, aspartate => lysine (module M00527, complete in this genome):
Step 1: L-Aspartate <=> 4-Phospho-L-aspartate. Reaction R00480.
Step 2: 4-Phospho-L-aspartate <=> L-Aspartate 4-semialdehyde. L-Aspartate 4-semialdehyde + Orthophosphate + NADP+ <=> 4-Phospho-L-aspartate + NADPH + H+ (R02291, EC 1.2.1.11). Catalysed by aspartate-semialdehyde dehydrogenase: asd (ACN6MR_07975).
Step 3: L-Aspartate 4-semialdehyde <=> (2S,4S)-4-Hydroxy-2,3,4,5-tetrahydrodipicolinate. L-Aspartate 4-semialdehyde + Pyruvate <=> (2S,4S)-4-Hydroxy-2,3,4,5-tetrahydrodipicolinate + H2O (R10147, EC 4.3.3.7). Catalysed by 4-hydroxy-tetrahydrodipicolinate synthase: dapA (ACN6MR_08510), ACN6MR_14670.
Step 4: (2S,4S)-4-Hydroxy-2,3,4,5-tetrahydrodipicolinate <=> 2,3,4,5-Tetrahydrodipicolinate. 2,3,4,5-Tetrahydrodipicolinate + NAD+ + H2O <=> (2S,4S)-4-Hydroxy-2,3,4,5-tetrahydrodipicolinate + NADH + H+ (R04198, EC 1.17.1.8). Catalysed by 4-hydroxy-tetrahydrodipicolinate reductase: dapB (ACN6MR_08830). Alternatively: 2,3,4,5-Tetrahydrodipicolinate + NADP+ + H2O <=> (2S,4S)-4-Hydroxy-2,3,4,5-tetrahydrodipicolinate + NADPH + H+ (R04199, EC 1.17.1.8). Catalysed by 4-hydroxy-tetrahydrodipicolinate reductase: dapB.
Step 5: 2,3,4,5-Tetrahydrodipicolinate <=> LL-2,6-Diaminoheptanedioate. Reaction R07613.
Step 6: LL-2,6-Diaminoheptanedioate <=> meso-2,6-Diaminoheptanedioate (R02735, EC 5.1.1.7). Catalysed by diaminopimelate epimerase: dapF (ACN6MR_11870).
Step 7: meso-2,6-Diaminoheptanedioate <=> L-Lysine. meso-2,6-Diaminoheptanedioate <=> L-Lysine + CO2 (R00451, EC 4.1.1.20). Catalysed by diaminopimelate decarboxylase: lysA (ACN6MR_09155).

Glyoxylate cycle (module M00012, complete in this genome):
Step 1: Acetyl-CoA + Oxaloacetate <=> Citrate. Citrate + CoA <=> Acetyl-CoA + H2O + Oxaloacetate (R00351, EC 2.3.3.1, 2.3.3.5). Catalysed by citrate synthase: mmgD (ACN6MR_11435); 2-methylcitrate synthase: citZ (ACN6MR_10910).
Step 2: Citrate <=> cis-Aconitate. Citrate <=> cis-Aconitate + H2O (R01325, EC 4.2.1.3). Catalysed by aconitate hydratase A / 2-methylisocitrate dehydratase: acnA (ACN6MR_08370).
Step 3: cis-Aconitate <=> Isocitrate. Isocitrate <=> cis-Aconitate + H2O (R01900, EC 4.2.1.3). Catalysed by aconitate hydratase A / 2-methylisocitrate dehydratase: acnA.
Step 4: Isocitrate <=> Glyoxylate. Isocitrate <=> Succinate + Glyoxylate (R00479, EC 4.1.3.1). Catalysed by isocitrate/methylisocitrate lyase: aceA (ACN6MR_12400).
Step 5: Acetyl-CoA + Glyoxylate <=> (S)-Malate. (S)-Malate + CoA <=> Acetyl-CoA + H2O + Glyoxylate (R00472, EC 2.3.3.9). Catalysed by malate synthase: aceB (ACN6MR_12405).
Step 6: (S)-Malate <=> Oxaloacetate. (S)-Malate + NAD+ <=> Oxaloacetate + NADH + H+ (R00342, EC 1.1.1.37). Catalysed by malate dehydrogenase: mdh (ACN6MR_10900).

Shikimate pathway, phosphoenolpyruvate + erythrose-4P => chorismate (module M00022, complete in this genome):
Step 1: Phosphoenolpyruvate + D-Erythrose 4-phosphate <=> 2-Dehydro-3-deoxy-D-arabino-heptonate 7-phosphate. Reaction R01826.
Step 2: 2-Dehydro-3-deoxy-D-arabino-heptonate 7-phosphate <=> 3-Dehydroquinate. 2-Dehydro-3-deoxy-D-arabino-heptonate 7-phosphate <=> 3-Dehydroquinate + Orthophosphate (R03083, EC 4.2.3.4). Catalysed by 3-dehydroquinate synthase: aroB (ACN6MR_08910).
Step 3: 3-Dehydroquinate <=> 3-Dehydroshikimate. 3-Dehydroquinate <=> 3-Dehydroshikimate + H2O (R03084, EC 4.2.1.10). Catalysed by 3-dehydroquinate dehydratase I: aroD (ACN6MR_01280).
Step 4: 3-Dehydroshikimate <=> Shikimate. Reaction R02413.
Step 5: Shikimate <=> Shikimate 3-phosphate. Reaction R02412.
Step 6: Shikimate 3-phosphate <=> 5-O-(1-Carboxyvinyl)-3-phosphoshikimate. Phosphoenolpyruvate + Shikimate 3-phosphate <=> Orthophosphate + 5-O-(1-Carboxyvinyl)-3-phosphoshikimate (R03460, EC 2.5.1.19). Catalysed by 3-phosphoshikimate 1-carboxyvinyltransferase: aroA (ACN6MR_08890).
Step 7: 5-O-(1-Carboxyvinyl)-3-phosphoshikimate <=> Chorismate. 5-O-(1-Carboxyvinyl)-3-phosphoshikimate <=> Chorismate + Orthophosphate (R01714, EC 4.2.3.5). Catalysed by chorismate synthase: aroC (ACN6MR_08915).

Tryptophan biosynthesis, chorismate => tryptophan (module M00023, complete in this genome):
Step 1: Chorismate <=> Anthranilate. Chorismate + Ammonia <=> Anthranilate + Pyruvate + H2O (R00985, EC 4.1.3.27). Catalysed by anthranilate synthase component I: trpE (ACN6MR_01775). Alternatively: Chorismate + L-Glutamine <=> Anthranilate + Pyruvate + L-Glutamate (R00986, EC 4.1.3.27). Catalysed by anthranilate synthase component I: trpE.
Step 2: Anthranilate <=> N-(5-Phospho-D-ribosyl)anthranilate. Reaction R01073.
Step 3: N-(5-Phospho-D-ribosyl)anthranilate <=> 1-(2-Carboxyphenylamino)-1-deoxy-D-ribulose 5-phosphate. Reaction R03509.
Step 4: 1-(2-Carboxyphenylamino)-1-deoxy-D-ribulose 5-phosphate <=> Indoleglycerol phosphate. Reaction R03508.
Step 5: Indoleglycerol phosphate <=> L-Tryptophan. L-Serine + Indoleglycerol phosphate <=> L-Tryptophan + D-Glyceraldehyde 3-phosphate + H2O (R02722, EC 4.2.1.20). Catalysed by tryptophan synthase alpha chain: trpA (ACN6MR_01745).

Leucine biosynthesis, 2-oxoisovalerate => 2-oxoisocaproate (module M00432, complete in this genome):
Step 1: 3-Methyl-2-oxobutanoic acid + Acetyl-CoA <=> alpha-Isopropylmalate. Reaction R01213.
Step 2: alpha-Isopropylmalate <=> (2R,3S)-3-Isopropylmalate. alpha-Isopropylmalate <=> 2-Isopropylmaleate + H2O (R03968, EC 4.2.1.33). Catalysed by 3-isopropylmalate/(R)-2-methylmalate dehydratase large subunit: leuC (ACN6MR_13445); 3-isopropylmalate/(R)-2-methylmalate dehydratase small subunit: leuD (ACN6MR_13440). Then: (2R,3S)-3-Isopropylmalate <=> 2-Isopropylmaleate + H2O (R04001, EC 4.2.1.33). Catalysed by 3-isopropylmalate/(R)-2-methylmalate dehydratase large subunit: leuC; 3-isopropylmalate/(R)-2-methylmalate dehydratase small subunit: leuD.
Step 3: (2R,3S)-3-Isopropylmalate => 4-Methyl-2-oxopentanoate. (2R,3S)-3-Isopropylmalate + NAD+ <=> (2S)-2-Isopropyl-3-oxosuccinate + NADH + H+ (R04426, EC 1.1.1.85). Catalysed by 3-isopropylmalate dehydrogenase: leuB (ACN6MR_13450). Then: 4-Methyl-2-oxopentanoate + CO2 <=> (2S)-2-Isopropyl-3-oxosuccinate (R01652). Non-enzymatic.

Cysteine biosynthesis, serine => cysteine (module M00021, complete in this genome):
Step 1: L-Serine <=> O-Acetyl-L-serine. L-Serine + Acetyl-CoA <=> O-Acetyl-L-serine + CoA (R00586, EC 2.3.1.30). Catalysed by serine O-acetyltransferase: cysE (ACN6MR_18835).
Step 2: O-Acetyl-L-serine + Hydrogen sulfide <=> L-Cysteine. O-Acetyl-L-serine + Hydrogen sulfide <=> L-Cysteine + Acetate (R00897, EC 2.5.1.47). Catalysed by cysteine synthase: cysK (ACN6MR_08480), cysK (ACN6MR_18690).

Heme biosynthesis, plants and bacteria, glutamate => heme (module M00121, partly present):
Step 1: L-Glutamate <=> L-Glutamyl-tRNA(Glu). Reaction R05578.
Step 2: L-Glutamyl-tRNA(Glu) <=> (S)-4-Amino-5-oxopentanoate. L-Glutamyl-tRNA(Glu) + NADPH + H+ <=> (S)-4-Amino-5-oxopentanoate + tRNA(Glu) + NADP+ (R04109, EC 1.2.1.70). Catalysed by glutamyl-tRNA reductase: hemA (ACN6MR_10400).
Step 3: (S)-4-Amino-5-oxopentanoate <=> 5-Aminolevulinate. Reaction R02272.
Step 4: 5-Aminolevulinate <=> Porphobilinogen. 2 5-Aminolevulinate <=> Porphobilinogen + 2 H2O (R00036, EC 4.2.1.24). Catalysed by porphobilinogen synthase: hemB (ACN6MR_10380).
Step 5: Porphobilinogen <=> Hydroxymethylbilane. 4 Porphobilinogen + H2O <=> Hydroxymethylbilane + 4 Ammonia (R00084, EC 2.5.1.61). Catalysed by hydroxymethylbilane synthase: hemC (ACN6MR_10390).
Step 6: Hydroxymethylbilane <=> Uroporphyrinogen III. Reaction R03165.
Step 7: Uroporphyrinogen III <=> Coproporphyrinogen III. Uroporphyrinogen III <=> Coproporphyrinogen III + 4 CO2 (R03197, EC 4.1.1.37). Catalysed by uroporphyrinogen decarboxylase: hemE (ACN6MR_05565).
Step 8: Coproporphyrinogen III <=> Protoporphyrinogen IX. Coproporphyrinogen III + 2 S-Adenosyl-L-methionine <=> Protoporphyrinogen IX + 2 CO2 + 2 L-Methionine + 2 5'-Deoxyadenosine (R06895, EC 1.3.98.3). Catalysed by oxygen-independent coproporphyrinogen III oxidase: hemW (ACN6MR_09880).
Step 9: Protoporphyrinogen IX <=> Protoporphyrin. Protoporphyrinogen IX + 3 Oxygen <=> Protoporphyrin + 3 Hydrogen peroxide (R03222, EC 1.3.3.4). Catalysed by protoporphyrinogen/coproporphyrinogen III oxidase: hemY (ACN6MR_05575).
Step 10: Protoporphyrin <=> Heme. Protoporphyrin + Fe2+ <=> Heme + 2 H+ (R00310, EC 4.98.1.1). Catalysed by protoporphyrin/coproporphyrin ferrochelatase: hemH (ACN6MR_05570).

C5 isoprenoid biosynthesis, mevalonate pathway (module M00095, partly present):
Step 1: Acetyl-CoA <=> Acetoacetyl-CoA. 2 Acetyl-CoA <=> CoA + Acetoacetyl-CoA (R00238, EC 2.3.1.16). Catalysed by acetyl-CoA acyltransferase: ACN6MR_12350.
Step 2: Acetoacetyl-CoA + Acetyl-CoA <=> (S)-3-Hydroxy-3-methylglutaryl-CoA. (S)-3-Hydroxy-3-methylglutaryl-CoA + CoA <=> Acetyl-CoA + H2O + Acetoacetyl-CoA (R01978, EC 2.3.3.10). Catalysed by hydroxymethylglutaryl-CoA synthase: ACN6MR_11320.
Step 3: (S)-3-Hydroxy-3-methylglutaryl-CoA <=> (R)-Mevalonate. Reaction R02082.
Step 4: (R)-Mevalonate <=> (R)-5-Phosphomevalonate. ATP + (R)-Mevalonate <=> ADP + (R)-5-Phosphomevalonate (R02245, EC 2.7.1.36). Catalysed by mevalonate kinase: mvk (ACN6MR_00045).
Step 5: (R)-5-Phosphomevalonate <=> (R)-5-Diphosphomevalonate. Reaction R03245.
Step 6: (R)-5-Diphosphomevalonate <=> Isopentenyl diphosphate. ATP + (R)-5-Diphosphomevalonate <=> ADP + Orthophosphate + Isopentenyl diphosphate + CO2 (R01121, EC 4.1.1.33). Catalysed by diphosphomevalonate decarboxylase: mvaD (ACN6MR_00050).
Step 7: Isopentenyl diphosphate <=> Dimethylallyl diphosphate (R01123, EC 5.3.3.2). Catalysed by isopentenyl-diphosphate Delta-isomerase: fni (ACN6MR_01825).

Phenylalanine biosynthesis, chorismate => phenylpyruvate => phenylalanine (module M00024, partly present):
Step 1: Chorismate <=> Prephenate (R01715, EC 5.4.99.5). Catalysed by chorismate mutase: aroH (ACN6MR_08905).
Step 2: Prephenate <=> Phenylpyruvate. Prephenate <=> Phenylpyruvate + H2O + CO2 (R01373, EC 4.2.1.51). Catalysed by prephenate dehydratase: pheA (ACN6MR_10235).
Step 3: Phenylpyruvate <=> L-Phenylalanine. L-Phenylalanine + 2-Oxoglutarate <=> Phenylpyruvate + L-Glutamate (R00694, EC 2.6.1.1, 2.6.1.9). Catalysed by aspartate aminotransferase: ACN6MR_08790; histidinol-phosphate aminotransferase: hisC.

Pantothenate biosynthesis, valine/L-aspartate => pantothenate (module M00119, partly present):
Step 1: L-Valine <=> 3-Methyl-2-oxobutanoic acid. Reaction R01214.
Step 2: 3-Methyl-2-oxobutanoic acid <=> 2-Dehydropantoate. 5,10-Methylenetetrahydrofolate + 3-Methyl-2-oxobutanoic acid + H2O <=> Tetrahydrofolate + 2-Dehydropantoate (R01226, EC 2.1.2.11). Catalysed by 3-methyl-2-oxobutanoate hydroxymethyltransferase: panB (ACN6MR_16940).
Step 3: 2-Dehydropantoate <=> (R)-Pantoate. Reaction R02472.
Step 4: New starting compound: L-Aspartate <=> beta-Alanine. L-Aspartate <=> beta-Alanine + CO2 (R00489, EC 4.1.1.11). Catalysed by aspartate 1-decarboxylase: panD (ACN6MR_08805).
Step 5: (R)-Pantoate + beta-Alanine <=> Pantothenate. ATP + (R)-Pantoate + beta-Alanine <=> AMP + Diphosphate + Pantothenate (R02473, EC 6.3.2.1). Catalysed by pantoate--beta-alanine ligase: panC (ACN6MR_16945).

Further reactions:
- 3-Oxo-OPC8-CoA <=> OPC6-CoA. OPC6-CoA + Acetyl-CoA <=> CoA + 3-Oxo-OPC8-CoA (R07891, EC 2.3.1.16). Catalysed by acetyl-CoA acyltransferase: ACN6MR_12350.
- 3-Oxo-OPC6-CoA <=> OPC4-CoA. OPC4-CoA + Acetyl-CoA <=> CoA + 3-Oxo-OPC6-CoA (R07895, EC 2.3.1.16). Catalysed by acetyl-CoA acyltransferase: ACN6MR_12350.
- 3-Oxo-OPC4-CoA <=> (+)-7-Isojasmonic acid CoA. (+)-7-Isojasmonic acid CoA + Acetyl-CoA <=> CoA + 3-Oxo-OPC4-CoA (R07899, EC 2.3.1.16). Catalysed by acetyl-CoA acyltransferase: ACN6MR_12350.
- Isochorismate <=> 2-Succinyl-5-enolpyruvyl-6-hydroxy-3-cyclohexene-1-carboxylate. Isochorismate + 2-Oxoglutarate <=> 2-Succinyl-5-enolpyruvyl-6-hydroxy-3-cyclohexene-1-carboxylate + CO2 (R08165, EC 2.2.1.9). Catalysed by 2-succinyl-5-enolpyruvyl-6-hydroxy-3-cyclohexene-1-carboxylate synthase: menD (ACN6MR_11735).
- (1R,6R)-6-Hydroxy-2-succinylcyclohexa-2,4-diene-1-carboxylate <=> 2-Succinylbenzoate. 2-Succinylbenzoate + H2O <=> (1R,6R)-6-Hydroxy-2-succinylcyclohexa-2,4-diene-1-carboxylate (R04031, EC 4.2.1.113). Catalysed by o-succinylbenzoate synthase: menC (ACN6MR_13855).
- 2-Succinylbenzoyl-CoA <=> 1,4-Dihydroxy-2-naphthoyl-CoA. 2-Succinylbenzoyl-CoA <=> 1,4-Dihydroxy-2-naphthoyl-CoA + H2O (R07263, EC 4.1.3.36). Catalysed by naphthoate synthase: menB (ACN6MR_11725).
- Glycolate + Oxygen <=> Glyoxylate + Hydrogen peroxide (R00475, EC 1.1.3.15). Catalysed by glycolate dehydrogenase FAD-linked subunit: glcD (ACN6MR_14550).
- Hydrogen peroxide <=> Oxygen. 2 Hydrogen peroxide <=> Oxygen + 2 H2O (R00009, EC 1.11.1.6). Catalysed by catalase: ACN6MR_02320.
- Glycine <=> L-Serine. 5,10-Methylenetetrahydrofolate + Glycine + H2O <=> Tetrahydrofolate + L-Serine (R00945, EC 2.1.2.1). Catalysed by glycine hydroxymethyltransferase: glyA (ACN6MR_15420).
- Glycine <=> Ammonia. Glycine + Tetrahydrofolate + NAD+ <=> 5,10-Methylenetetrahydrofolate + Ammonia + CO2 + NADH + H+ (R01221, EC 1.4.1.27). Catalysed by dihydrolipoyl dehydrogenase: lpdA (ACN6MR_07025), lpdA (ACN6MR_09320), lpdA (ACN6MR_20990); glycine cleavage system T protein (aminomethyltransferase): gcvT (ACN6MR_09510); glycine cleavage system H protein: gcvH (ACN6MR_12325).
- GTP <=> 2,5-Diamino-6-(5-phospho-D-ribosylamino)pyrimidin-4(3H)-one. GTP + 4 H2O <=> Formate + 2,5-Diamino-6-(5-phospho-D-ribosylamino)pyrimidin-4(3H)-one + 2 Orthophosphate (R00425, EC 3.5.4.25). Catalysed by 3,4-dihydroxy 2-butanone 4-phosphate synthase / GTP cyclohydrolase II: ribB (ACN6MR_04390), ribB (ACN6MR_16600).
- 2,5-Diamino-6-(5-phospho-D-ribosylamino)pyrimidin-4(3H)-one <=> 5-Amino-6-(5'-phosphoribosylamino)uracil. 2,5-Diamino-6-(5-phospho-D-ribosylamino)pyrimidin-4(3H)-one + H2O <=> 5-Amino-6-(5'-phosphoribosylamino)uracil + Ammonia (R03459, EC 3.5.4.26). Catalysed by diaminohydroxyphosphoribosylaminopyrimidine deaminase / 5-amino-6-(5-phosphoribosylamino)uracil reductase: ribD (ACN6MR_01240).
- 5-Amino-6-(5'-phosphoribosylamino)uracil <=> 5-Amino-6-(5'-phospho-D-ribitylamino)uracil. 5-Amino-6-(5'-phospho-D-ribitylamino)uracil + NADP+ <=> 5-Amino-6-(5'-phosphoribosylamino)uracil + NADPH + H+ (R03458, EC 1.1.1.193). Catalysed by diaminohydroxyphosphoribosylaminopyrimidine deaminase / 5-amino-6-(5-phosphoribosylamino)uracil reductase: ribD.
- D-Ribulose 5-phosphate <=> L-3,4-Dihydroxybutan-2-one 4-phosphate. D-Ribulose 5-phosphate <=> L-3,4-Dihydroxybutan-2-one 4-phosphate + Formate (R07281, EC 4.1.99.12). Catalysed by 3,4-dihydroxy 2-butanone 4-phosphate synthase / GTP cyclohydrolase II: ribB.
- 5-Amino-6-(1-D-ribitylamino)uracil + L-3,4-Dihydroxybutan-2-one 4-phosphate <=> 6,7-Dimethyl-8-(D-ribityl)lumazine. 5-Amino-6-(1-D-ribitylamino)uracil + L-3,4-Dihydroxybutan-2-one 4-phosphate <=> 6,7-Dimethyl-8-(D-ribityl)lumazine + 2 H2O + Orthophosphate (R04457, EC 2.5.1.78). Catalysed by 6,7-dimethyl-8-ribityllumazine synthase: ribE (ACN6MR_16595).
- 4-(Cytidine 5'-diphospho)-2-C-methyl-D-erythritol <=> 2-Phospho-4-(cytidine 5'-diphospho)-2-C-methyl-D-erythritol. 4-(Cytidine 5'-diphospho)-2-C-methyl-D-erythritol + ATP <=> 2-Phospho-4-(cytidine 5'-diphospho)-2-C-methyl-D-erythritol + ADP (R05634, EC 2.7.1.148). Catalysed by 4-diphosphocytidyl-2-C-methyl-D-erythritol kinase: ispE (ACN6MR_18540).
- Uroporphyrinogen III <=> Precorrin 2. 2 S-Adenosyl-L-methionine + Uroporphyrinogen III <=> 2 S-Adenosyl-L-homocysteine + Precorrin 2 (R03194, EC 2.1.1.107). Catalysed by uroporphyrin-III C-methyltransferase: cobA (ACN6MR_08255).
- Anthraniloyl-CoA <=> 2-Methylquinolin-4-ol. Anthraniloyl-CoA + 2 Malonyl-CoA <=> 2-Methylquinolin-4-ol + 3 CO2 + 3 CoA (R12049, EC 2.3.1.-). Catalysed by acyl carrier protein: acpP (ACN6MR_07550).
